One subsystem of 1496.5990.PATRIC.KEGGprot.bhi (csbl/cdifficile_diet_interactions), a genome-scale metabolic model of an organism or community that the file does not name: 11 reactions and 31 genes.
The model file names no subsystems; reactions are grouped by the subsystem or pathway that their identifiers have in BiGG, VMH, KEGG or MetaCyc, so a group may be only a fragment of its pathway.
Identifiers like bce:BC4378 are KEGG genes, often of other species, which seem to stand in for this genome's matching genes.

reaction | equation | compartment | EC | gene rule | PMID
Caffeoyl-CoA O-methyltransferase | Caffeoyl-CoA + S-Adenosyl-L-methionine <=> Feruloyl-CoA + S-Adenosyl-homocysteine + H+ | cytosol | 2.1.1.104 | bce:BC4378 | -
N-Benzoylglycine amidohydrolase | Hippurate + H2O <=> Glycine + Benzoate | cytosol | 3.5.1.32 | cpau:EHF44_05290 or pym:AK972_2906 or bapi:BBC0122_000750 or rta:Rta_34460 or ngg:RG540_CH38170 or avi:Avi_5199 or bage:BADSM9389_38660 or lax:APT61_04275 or ngl:RG1141_CH37520 or eal:EAKF1_ch1950c | -
Phenylpropanoate:NAD+ delta2-oxidoreductase | (E)-Cinnamate + NADH + H+ <=> Phenylpropanoate + NAD | cytosol | 1.3.1.31 | nth:Nther_1022 or tep:TepRe1_1798 or twi:Thewi_0323 | -
Phenylalanine Transaminase | L-Glutamate + Phenylpyruvate <=> 2-Oxoglutarate + L-Phenylalanine | cytosol | 2.6.1.1, 2.6.1.5, 2.6.1.57 | cdf:CD630_13390 or cdf:CD630_15490 or cdf:CD630_23820 or cdf:CD630_01070 or cdf:CD630_22000 or tep:TepRe1_2041 or mdv:C5Q96_00430 or pdc:CDIF630_03092 | -
L-Phenylalanine:oxygen 2-oxidoreductase (decarboxylating) | O2 + L-Phenylalanine => 2-Phenylacetamide + H2O + CO2 | cytosol | 1.11.1.21, 1.11.1.7, 1.13.12.9 | - | -
2-phenylacetamide amidohydrolase | 2-Phenylacetamide + H2O + H+ <=> NH3 + PACT | cytosol | 3.5.1.4 | lagg:B0E33_10030 or fbt:D770_25305 | -
Phenylacetate-Coa Ligase | ATP + CoA + PACT => Phenylacetyl-CoA + PPi + AMP + 2 H+ | cytosol | 6.2.1.30 | dalk:DSCA_28400 or dba:Dbac_1405 | -
Acetaldehyde Dehydrogenase (Acetylating) | NAD + CoA + Acetaldehyde <=> NADH + Acetyl-CoA + H+ | cytosol | 1.2.1.10 | pdc:CDIF630_03250 or pdc:CDIF630_02121 or cdf:CD630_03340 | -
Succinyl-CoA:acetyl-CoA C-acyltransferase | Acetyl-CoA + Succinyl-CoA <=> 3-Oxoadipyl-CoA + CoA | cytosol | 2.3.1.-, 2.3.1.16, 2.3.1.174 | - | -
3-Hydroxyadipyl-Coa Dehydrogenase | (3S)-3-Hydroxyadipyl-CoA + NAD <=> 3-Oxoadipyl-CoA + NADH + H+ | cytosol | 1.1.1.157, 1.1.1.35 | cdf:CD630_10580 | -
Phenylpyruvate Dioxygenase | O2 + Phenylpyruvate => 2-Hydroxyphenylacetate + CO2 | cytosol | 1.13.11.27 | eta:ETA_15010 | -

Subsystem: Phenylalanine metabolism